tullyi_protein (tomstoten/bionetwork_project): Valine, leucine and isoleucine degradation
Organism: an organism or community that the file does not name
5 reactions and 2 genes.
The model file names no subsystems; reactions are grouped by the subsystem or pathway that their identifiers have in BiGG, VMH, KEGG or MetaCyc, so a group may be only a fragment of its pathway.
Identifiers like mgn:HFMG06NCA_5340 are KEGG genes, often of other species, which seem to stand in for this genome's matching genes.

1. (S)-Methylmalonate semialdehyde:NAD+ oxidoreductase (rxn32720_c), EC 1.2.1.3
   3-Oxo-2-methylpropanoate + H2O + NAD ⇌ Methylmalonate + NADH + 2 H+  (cytosol)
   Genes: mgn:HFMG06NCA_5340

2. (S)-3-Hydroxyisobutyryl-CoA hydro-lyase (rxn02949_c), EC 4.2.1.17
   Methacrylyl-CoA + H2O ⇌ (S)-3-Hydroxyisobutyryl-CoA  (cytosol)
   Genes: dex:HWD60_13890

3. Enoyl-Coa Hydratase, 3-Hydroxyisovaleryl-Coa Forming (rxn35541_c), EC 4.2.1.17
   Dimethylacryloyl-CoA + H2O ⇌ 3-Hydroxyisovaleryl-CoA  (cytosol)
   Genes: dex:HWD60_13890

4. Unsaturated Acyl-Coa Hydratase (rxn37861_c), EC 4.2.1.17
   2-methyl-3-hydroxy-butyryl-CoA ⇌ Tiglyl-CoA + H2O  (cytosol)
   Genes: dex:HWD60_13890

5. L-Isoleucine:2-oxoglutarate aminotransferase (rxn01575_c), EC 2.6.1.42
   2-Oxoglutarate + L-Isoleucine ⇌ L-Glutamate + 3MOP  (cytosol)